AGORA2 Escherichia coli KTE82: Glycerophospholipid metabolism (part 2 of 2)
Organism: Escherichia coli KTE82
207 reactions and 75 genes.

- H+ + Phosphatidylserine (14-methyl-hexadecanoyl, anteiso-C17) -> CO2 + Phosphatidylethanolamine (14-methyl-hexadecanoyl, anteiso-C17) in the cytosol. anteisoheptadecanoyl-phosphatidylserine decarboxylase (EC 4.1.1.65), encoded by WGM_RS02150. MetaNetX MNXR28690.
- Glycerol 3-phosphate + H+ + fa1coa,Iso-C14:0 CoA Isotetradecanoyl-CoA -> 1-isotetradecanoyl-sn-glycerol 3-phosphate (12-methyl-tridecanoyl, iso-C14) + CoA in the cytosol. isotetradecanoyl-glycerol-3-phosphate O-acyltransferase (EC 2.3.1.15), encoded by (WP_001272796.1 or WGM_RS02725) or (WGM_RS18530 and WGM_RS07675). MetaNetX MNXR28664.
- 1-isotetradecanoyl-sn-glycerol 3-phosphate (12-methyl-tridecanoyl, iso-C14) + fa1coa,Iso-C14:0 CoA Isotetradecanoyl-CoA -> CoA + H+ + 1,2-diisotetradecanoyl-sn-glycerol 3-phosphate (12-methyl-tridecanoyl, iso-C14) in the cytosol. isotetradecanoyl-1-acylglycerol-3-phosphate O-acyltransferase (EC 2.3.1.51), encoded by WP_000965722.1 or WP_001309817.1 or WGM_RS07865. MetaNetX MNXR28673.
- CTP + H+ + 1,2-diisotetradecanoyl-sn-glycerol 3-phosphate (12-methyl-tridecanoyl, iso-C14) -> CDP-1,2-diisotetradecanoylglycerol (12-methyl-tridecanoyl, iso-C14) + Diphosphate in the cytosol. isotetradecanoyl-phosphatidate cytidylyltransferase (EC 2.7.7.41), encoded by WP_000922446.1 or WGM_RS17140 or WGM_RS23655. MetaNetX MNXR80503.
- CDP-1,2-diisotetradecanoylglycerol (12-methyl-tridecanoyl, iso-C14) + Glycerol 3-phosphate -> CMP + H+ + Phosphatidylglycerophosphate (12-methyltridecanoyl, iso-C14) in the cytosol. isotetradecanoyl-CDPdiacylglycerolsn-glycerol-3-phosphate 3-phosphatidyltransferase (EC 2.7.8.5), encoded by WGM_RS17145 or WP_001160187.1 or WGM_RS14150. MetaNetX MNXR28718.
- H2O + Phosphatidylglycerophosphate (12-methyltridecanoyl, iso-C14) -> Phosphatidylglycerol (12-methyltridecanoyl, iso-C14) + phosphate in the cytosol. isotetradecanoyl-Phosphatidylglycerophosphate phosphohydrolase (EC 3.1.3.27), encoded by (WP_000154043.1 or WGM_RS22140) or (WGM_RS17625 or WP_001256552.1). MetaNetX MNXR28724.
- CDP-1,2-diisotetradecanoylglycerol (12-methyl-tridecanoyl, iso-C14) + L-serine -> CMP + H+ + Phosphatidylserine (12-methyl-tridecanoyl, iso-C14) in the cytosol. isotetradecanoyl-CDPdiacylglycerol-serine O-phosphatidyltransferase (EC 2.7.8.8), encoded by WGM_RS09960. MetaNetX MNXR28685.
- H+ + Phosphatidylserine (12-methyl-tridecanoyl, iso-C14) -> CO2 + Phosphatidylethanolamine (12-methyl-tridecanoyl, iso-C14) in the cytosol. isotetradecanoyl-phosphatidylserine decarboxylase (EC 4.1.1.65), encoded by WGM_RS02150. MetaNetX MNXR28691.
- Glycerol 3-phosphate + H+ + fa3coa,Iso-C15:0 CoA Isopentadecanoyl-CoA -> 1-isopentadecanoyl-sn-glycerol 3-phosphate (13-methyl-tetradecanoyl, iso-C15) + CoA in the cytosol. isopentadecanoyl-glycerol-3-phosphate O-acyltransferase (EC 2.3.1.15), encoded by (WGM_RS02725 or WP_001272796.1) or (WGM_RS18530 and WGM_RS07675). MetaNetX MNXR28665.
- 1-isopentadecanoyl-sn-glycerol 3-phosphate (13-methyl-tetradecanoyl, iso-C15) + fa3coa,Iso-C15:0 CoA Isopentadecanoyl-CoA -> CoA + H+ + 1,2-diisopentadecanoyl-sn-glycerol 3-phosphate (13-methyl-tetradecanoyl, iso-C15) in the cytosol. isopentadecanoyl-1-acylglycerol-3-phosphate O-acyltransferase (EC 2.3.1.51), encoded by WP_001309817.1 or WGM_RS07865 or WP_000965722.1. MetaNetX MNXR28674.
- CTP + H+ + 1,2-diisopentadecanoyl-sn-glycerol 3-phosphate (13-methyl-tetradecanoyl, iso-C15) -> CDP-1,2-diisopentadecanoylglycerol (13-methyl-tetradecanoyl, iso-C15) + Diphosphate in the cytosol. isopentadecanoyl-phosphatidate cytidylyltransferase (EC 2.7.7.41), encoded by WGM_RS23655 or WGM_RS17140 or WP_000922446.1. MetaNetX MNXR80504.
- CDP-1,2-diisopentadecanoylglycerol (13-methyl-tetradecanoyl, iso-C15) + Glycerol 3-phosphate -> CMP + H+ + Phosphatidylglycerophosphate (13-methyltetradecanoyl, iso-C15) in the cytosol. isopentadecanoyl-CDPdiacylglycerolsn-glycerol-3-phosphate 3-phosphatidyltransferase (EC 2.7.8.5), encoded by WGM_RS17145 or WP_001160187.1 or WGM_RS14150. MetaNetX MNXR28719.
- H2O + Phosphatidylglycerophosphate (13-methyltetradecanoyl, iso-C15) -> Phosphatidylglycerol (13-methyltetradecanoyl, iso-C15) + phosphate in the cytosol. isopentadecanoyl-Phosphatidylglycerophosphate phosphohydrolase (EC 3.1.3.27), encoded by (WGM_RS22140 or WP_000154043.1) or (WP_001256552.1 or WGM_RS17625). MetaNetX MNXR28725.
- CDP-1,2-diisopentadecanoylglycerol (13-methyl-tetradecanoyl, iso-C15) + L-serine -> CMP + H+ + Phosphatidylserine (13-methyl-tetradecanoyl, iso-C15) in the cytosol. isopentadecanoyl-CDPdiacylglycerol-serine O-phosphatidyltransferase (EC 2.7.8.8), encoded by WGM_RS09960. MetaNetX MNXR28686.
- H+ + Phosphatidylserine (13-methyl-tetradecanoyl, iso-C15) -> CO2 + Phosphatidylethanolamine (13-methyl-tetradecanoyl, iso-C15) in the cytosol. isopentadecanoyl-phosphatidylserine decarboxylase (EC 4.1.1.65), encoded by WGM_RS02150. MetaNetX MNXR28692.
- Glycerol 3-phosphate + H+ + fa6coa,Iso-C16:0 CoA Isohexadecanoyl-CoA -> 1-isohexadecanoyl-sn-glycerol 3-phosphate (14-methyl-pentadecanoyl, iso-C16) + CoA in the cytosol. isohexadecanoyl-glycerol-3-phosphate O-acyltransferase (EC 2.3.1.15), encoded by (WP_001272796.1 or WGM_RS02725) or (WGM_RS18530 and WGM_RS07675). MetaNetX MNXR28667.
- 1-isohexadecanoyl-sn-glycerol 3-phosphate (14-methyl-pentadecanoyl, iso-C16) + fa6coa,Iso-C16:0 CoA Isohexadecanoyl-CoA -> CoA + H+ + 1,2-diisohexadecanoyl-sn-glycerol 3-phosphate (14-methyl-pentadecanoyl, iso-C16) in the cytosol. isohexadecanoyl-1-acylglycerol-3-phosphate O-acyltransferase (EC 2.3.1.51), encoded by WP_000965722.1 or WP_001309817.1 or WGM_RS07865. MetaNetX MNXR28676.
- CTP + H+ + 1,2-diisohexadecanoyl-sn-glycerol 3-phosphate (14-methyl-pentadecanoyl, iso-C16) -> CDP-1,2-diisohexadecanoylglycerol (14-methyl-pentadecanoyl, iso-C16) + Diphosphate in the cytosol. isohexadecanoyl-phosphatidate cytidylyltransferase (EC 2.7.7.41), encoded by WGM_RS23655 or WGM_RS17140 or WP_000922446.1. MetaNetX MNXR80506.
- CDP-1,2-diisohexadecanoylglycerol (14-methyl-pentadecanoyl, iso-C16) + Glycerol 3-phosphate -> CMP + H+ + Phosphatidylglycerophosphate (14-methylpentadecanoyl, iso-C16) in the cytosol. isohexadecanoyl-CDPdiacylglycerolsn-glycerol-3-phosphate 3-phosphatidyltransferase (EC 2.7.8.5), encoded by WGM_RS17145 or WP_001160187.1 or WGM_RS14150. MetaNetX MNXR28721.
- H2O + Phosphatidylglycerophosphate (14-methylpentadecanoyl, iso-C16) -> Phosphatidylglycerol (14-methylpentadecanoyl, iso-C16) + phosphate in the cytosol. isohexadecanoyl-Phosphatidylglycerophosphate phosphohydrolase (EC 3.1.3.27), encoded by (WP_000154043.1 or WGM_RS22140) or (WP_001256552.1 or WGM_RS17625). MetaNetX MNXR28727.
- CDP-1,2-diisohexadecanoylglycerol (14-methyl-pentadecanoyl, iso-C16) + L-serine -> CMP + H+ + Phosphatidylserine (14-methyl-pentadecanoyl, iso-C16) in the cytosol. isohexadecanoyl-CDPdiacylglycerol-serine O-phosphatidyltransferase (EC 2.7.8.8), encoded by WGM_RS09960. MetaNetX MNXR28688.
- H+ + Phosphatidylserine (14-methyl-pentadecanoyl, iso-C16) -> CO2 + Phosphatidylethanolamine (14-methyl-pentadecanoyl, iso-C16) in the cytosol. isohexadecanoyl-phosphatidylserine decarboxylase (EC 4.1.1.65), encoded by WGM_RS02150. MetaNetX MNXR28694.
- Glycerol 3-phosphate + fa11coa, Iso-C17:0 CoA Isoheptadecanoyl-CoA -> 1-isoheptadecanoyl-sn-glycerol 3-phosphate (15-methyl-hexadecanoyl, iso-C17) + CoA in the cytosol. isoheptadecanoyl-glycerol-3-phosphate O-acyltransferase (EC 2.3.1.15), encoded by (WGM_RS02725 or WP_001272796.1) or (WGM_RS18530 and WGM_RS07675). MetaNetX MNXR28662.
- 1-isoheptadecanoyl-sn-glycerol 3-phosphate (15-methyl-hexadecanoyl, iso-C17) + fa11coa, Iso-C17:0 CoA Isoheptadecanoyl-CoA -> CoA + 1,2-diisoheptadecanoyl-sn-glycerol 3-phosphate (15-methyl-hexadecanoyl, iso-C17) in the cytosol. isoheptadecanoyl-1-acylglycerol-3-phosphate O-acyltransferase (EC 2.3.1.51), encoded by WP_001309817.1 or WGM_RS07865 or WP_000965722.1. MetaNetX MNXR28672.
- CTP + H+ + 1,2-diisoheptadecanoyl-sn-glycerol 3-phosphate (15-methyl-hexadecanoyl, iso-C17) -> CDP-1,2-diisoheptadecanoylglycerol (15-methyl-hexadecanoyl, iso-C17) + Diphosphate in the cytosol. isoheptadecanoyl-phosphatidate cytidylyltransferase (EC 2.7.7.41), encoded by WP_000922446.1 or WGM_RS23655 or WGM_RS17140. MetaNetX MNXR80501.
- CDP-1,2-diisoheptadecanoylglycerol (15-methyl-hexadecanoyl, iso-C17) + Glycerol 3-phosphate -> CMP + H+ + Phosphatidylglycerophosphate (15-methyl-hexadecanoyl, iso-C17) in the cytosol. isoheptadecanoyl-CDPdiacylglycerolsn-glycerol-3-phosphate 3-phosphatidyltransferase (EC 2.7.8.5), encoded by WGM_RS17145 or WP_001160187.1 or WGM_RS14150. MetaNetX MNXR28716.
- H2O + Phosphatidylglycerophosphate (15-methyl-hexadecanoyl, iso-C17) -> Phosphatidylglycerol (15-methyl-hexadecanoyl, iso-C17) + phosphate in the cytosol. isoheptadecanoyl-Phosphatidylglycerophosphate phosphohydrolase (EC 3.1.3.27), encoded by (WGM_RS22140 or WP_000154043.1) or (WP_001256552.1 or WGM_RS17625). MetaNetX MNXR28722.
- CDP-1,2-diisoheptadecanoylglycerol (15-methyl-hexadecanoyl, iso-C17) + L-serine -> CMP + H+ + Phosphatidylserine (15-methyl-hexadecanoyl, iso-C17) in the cytosol. isoheptadecanoyl-CDPdiacylglycerol-serine O-phosphatidyltransferase (EC 2.7.8.8), encoded by WGM_RS09960. MetaNetX MNXR28683.
- H+ + Phosphatidylserine (15-methyl-hexadecanoyl, iso-C17) -> CO2 + Phosphatidylethanolamine (15-methyl-hexadecanoyl, iso-C17) in the cytosol. isoheptadecanoyl-phosphatidylserine decarboxylase (EC 4.1.1.65), encoded by WGM_RS02150. MetaNetX MNXR28689.
- CTP + Glycerol 3-phosphate + H+ -> CDPglycerol + Diphosphate in the cytosol. glycerol-3-phosphate cytidylyltransferase (EC 2.7.7.39), encoded by WGM_RS23245 or WP_000859527.1. MetaNetX MNXR99874.
- Glycerol 3-phosphate + NAD+ <-> Dihydroxyacetone phosphate + H+ + NADH in the cytosol. Glycerol-3-Phosphate Dehydrogenase (NAD) (EC 1.1.1.94), encoded by WGM_RS04830 or WGM_RS04830. MetaNetX MNXR2438.
- Dihydroxyacetone phosphate + H2O -> glycerone + phosphate in the cytosol. Alkaline Phosphatase (EC 3.1.3.1), encoded by (WGM_RS22315 or WP_000814390.1) or WP_000114248.1. MetaNetX MNXR662.
- Acyl coenzyme A + Dihydroxyacetone phosphate <-> 1-acylglycerone 3-phosphate(2-) + CoA + H+ in the cytosol. Acyl-CoA:glycerone-phosphate O-acyltransferase, encoded by WP_001122787.1 or WGM_RS02895.
- Glycerol 3-phosphate + NADP+ -> Dihydroxyacetone phosphate + H+ + NADPH in the cytosol. glycerol-3-phosphate dehydrogenase (NADP) (EC 1.1.1.94), encoded by WGM_RS04830 or WGM_RS04830. Rhea 11099; KEGG R00844; MetaNetX MNXR99877.
- Glycerol 3-phosphate + Ubiquinone-8 -> Dihydroxyacetone phosphate + Ubiquinol-8 in the cytosol. glycerol-3-phosphate dehydrogenase (ubiquinone-8) (EC 1.1.99.5), encoded by WP_000448129.1. MetaNetX MNXR69074.
- Glycerol 3-phosphate + Menaquinone 8 -> Dihydroxyacetone phosphate + Menaquinol 8 in the cytosol. glycerol-3-phosphate dehydrogenase (menaquinone-8) (EC 1.1.99.5), encoded by WGM_RS06025 or (WGM_RS11565 and (WGM_RS11560 or WP_001209956.1)). MetaNetX MNXR26706.
- 2-Demethylmenaquinone 8 + Glycerol 3-phosphate -> 2-Demethylmenaquinol 8 + Dihydroxyacetone phosphate in the cytosol. glycerol-3-phosphate dehydrogenase (demethylmenaquinone-8) (EC 1.1.99.5), encoded by WGM_RS06025 or (WGM_RS11565 and (WP_001209956.1 or WGM_RS11560)). MetaNetX MNXR69075.
- FAD + Glycerol 3-phosphate -> Dihydroxyacetone phosphate + FADH2 in the cytosol. glycerol 3 phosphate dehydrogenase FAD irreversible, encoded by (WGM_RS11560 or WP_001209956.1) or WGM_RS06025 or WGM_RS11565 or WP_000448129.1.
- CDP-1,2-ditetradecanoylglycerol + L-serine -> CMP + H+ + phosphatidylserine (ditetradecanoyl, n-C14:0) in the cytosol. Phosphatidylserine syntase (n-C14:0) (EC 2.7.8.8), encoded by WGM_RS09960. MetaNetX MNXR69813.
- H+ + phosphatidylserine (ditetradecanoyl, n-C14:0) -> CO2 + phosphatidylethanolamine (ditetradecanoyl, n-C14:0) in the cytosol. Phosphatidylserine decarboxylase (n-C14:0) (EC 4.1.1.65), encoded by WGM_RS02150. MetaNetX MNXR69802.
- N-Acyl-L-amino acid + H2O <-> R total + H+ + L-2-Amino acid in the cytosol. N-Acyl-L-amino-acid amidohydrolase, encoded by WP_001277792.1.
- ATP + CoA + Pimelate -> AMP + Pimeloyl-CoA + Diphosphate in the cytosol. 6-carboxyhexanoate-CoA ligase (EC 6.2.1.14), no gene assigned. MetaNetX MNXR1141.
- 1,2-Diacyl-sn-glycerol (didodecanoyl, n-C12:0) + ATP -> ADP + H+ + 1,2-didodecanoyl-sn-glycerol 3-phosphate in the cytosol. diacylglycerol kinase (n-C12:0) (EC 2.7.1.107), encoded by WP_000002913.1 or WGM_RS02720. MetaNetX MNXR94179.
- 1,2-Diacyl-sn-glycerol (ditetradecanoyl, n-C14:0) + ATP -> ADP + H+ + 1,2-ditetradecanoyl-sn-glycerol 3-phosphate in the cytosol. diacylglycerol kinase (n-C14:0) (EC 2.7.1.107), encoded by WGM_RS02720 or WP_000002913.1. MetaNetX MNXR94180.
- 1,2-Diacyl-sn-glycerol (ditetradec-7-enoyl, n-C14:1) + ATP -> ADP + H+ + 1,2-ditetradec-7-enoyl-sn-glycerol 3-phosphate in the cytosol. diacylglycerol kinase (n-C14:1) (EC 2.7.1.107), encoded by WGM_RS02720 or WP_000002913.1. MetaNetX MNXR94181.
- 1,2-Diacyl-sn-glycerol (dihexadecanoyl, n-C16:0) + ATP -> ADP + H+ + 1,2-dihexadecanoyl-sn-glycerol 3-phosphate in the cytosol. diacylglycerol kinase (n-C16:0) (EC 2.7.1.107), encoded by WP_000002913.1 or WGM_RS02720. MetaNetX MNXR82117.
- 1,2-Diacyl-sn-glycerol (dihexadec-9-enoyl, n-C16:1) + ATP -> ADP + H+ + 1,2-dihexadec-9-enoyl-sn-glycerol 3-phosphate in the cytosol. diacylglycerol kinase (n-C16:1) (EC 2.7.1.107), encoded by WGM_RS02720 or WP_000002913.1. MetaNetX MNXR94182.
- 1,2-Diacyl-sn-glycerol (dioctadecanoyl, n-C18:0) + ATP -> ADP + H+ + 1,2-dioctadecanoyl-sn-glycerol 3-phosphate in the cytosol. diacylglycerol kinase (n-C18:0) (EC 2.7.1.107), encoded by WGM_RS02720 or WP_000002913.1. MetaNetX MNXR94183.
- 1,2-Diacyl-sn-glycerol (dioctadec-11-enoyl, n-C18:1) + ATP -> ADP + H+ + 1,2-dioctadec-11-enoyl-sn-glycerol 3-phosphate in the cytosol. diacylglycerol kinase (n-C18:1) (EC 2.7.1.107), encoded by WP_000002913.1 or WGM_RS02720. MetaNetX MNXR94184.
- (2-Aminoethyl)phosphonate + CTP + H+ -> CMP-2-aminoethylphosphonate + Diphosphate in the cytosol. Ethanolamine-Phosphate Cytidylyltransferase (EC 2.7.7.14), encoded by WGM_RS20940.
- sn-Glycero-3-phosphocholine + H2O -> Choline + Glycerol 3-phosphate + H+ in the cytosol. Glycerophosphodiester Phosphodiesterase (Glycerophosphocholine) (EC 3.1.4.2, 3.1.4.46), encoded by (WP_000779113.1 or WP_000073586.1 or WGM_RS05885) or WGM_RS11575. Rhea 16064; KEGG R01030; MetaNetX MNXR100410.
- Choline + NADP+ <-> betaine aldehyde + H+ + NADPH in the cytosol. Choline dehydrogenase (NADP), encoded by WGM_RS16790 or WGM_RS01625 or WGM_RS04935 or WGM_RS17810 or WGM_RS22735 or WP_001058802.1 or WP_000645191.1 or WP_001362455.1.
- cholesterol + Phosphatidylcholine -> lysophosphatidylcholine + cholesterol ester in the cytosol. Phosphatidylcholine:Sterol O-Acyltransferase (EC 2.3.1.43), encoded by WGM_RS20025 or WP_000118805.1. Rhea 21207; KEGG R02114.
- 2-Acyl-Sn-Glycero-3-Phosphocholine <-> lysophosphatidylcholine in the cytosol. Lysolecithin 2,3-acylmutase, encoded by WP_000071137.1 or WGM_RS07110.
- 1,2-Dianteisoheptadecanoyl-sn-glycerol + ATP -> ADP + H+ + 1,2-dianteisoheptadecanoyl-sn-glycerol 3-phosphate (14-methyl-hexadecanoyl, anteiso-C17) in the cytosol. anteisoheptadecanoyl-Diacylglycerol kinase (EC 2.7.1.107), encoded by WGM_RS02720 or WP_000002913.1. MetaNetX MNXR28711.
- 1,2-Dianteisopentadecanoyl-sn-glycerol + ATP -> ADP + H+ + 1,2-dianteisopentadecanoyl-sn-glycerol 3-phosphate (12-methyl-tetradecanoyl, anteiso-C15) in the cytosol. anteisopentadecanoyl-Diacylglycerol kinase (EC 2.7.1.107), encoded by WGM_RS02720 or WP_000002913.1. MetaNetX MNXR28714.
- 1,2-Diisoheptadecanoyl-sn-glycerol + ATP -> ADP + H+ + 1,2-diisoheptadecanoyl-sn-glycerol 3-phosphate (15-methyl-hexadecanoyl, iso-C17) in the cytosol. isoheptadecanoyl-Diacylglycerol kinase (EC 2.7.1.107), encoded by WP_000002913.1 or WGM_RS02720. MetaNetX MNXR28710.
- 1,2-Diisohexadecanoyl-sn-glycerol + ATP -> ADP + H+ + 1,2-diisohexadecanoyl-sn-glycerol 3-phosphate (14-methyl-pentadecanoyl, iso-C16) in the cytosol. isohexadecanoyl-Diacylglycerol kinase (EC 2.7.1.107), encoded by WGM_RS02720 or WP_000002913.1. MetaNetX MNXR28715.
- 1,2-Diisopentadecanoyl-sn-glycerol + ATP -> ADP + H+ + 1,2-diisopentadecanoyl-sn-glycerol 3-phosphate (13-methyl-tetradecanoyl, iso-C15) in the cytosol. isopentadecanoyl-Diacylglycerol kinase (EC 2.7.1.107), encoded by WP_000002913.1 or WGM_RS02720. MetaNetX MNXR28713.
- 1,2-Diisotetradecanoyl-sn-glycerol + ATP -> ADP + H+ + 1,2-diisotetradecanoyl-sn-glycerol 3-phosphate (12-methyl-tridecanoyl, iso-C14) in the cytosol. isotetradecanoyl-Diacylglycerol kinase (EC 2.7.1.107), encoded by WGM_RS02720 or WP_000002913.1. MetaNetX MNXR28712.
- 1-Acyl-sn-glycero-3-phosphoethanolamine (n-C12:0) + H2O -> laurate + sn-Glycero-3-phosphoethanolamine + H+ in the cytosol. Lysophospholipase L1 (2-acylglycerophosphoethanolamine, n-C12:0) (EC 3.1.1.5), encoded by WGM_RS03785 or WP_000487648.1. MetaNetX MNXR94194.
- sn-Glycero-3-phosphoethanolamine + H2O -> Ethanolamine + Glycerol 3-phosphate + H+ in the cytosol. Glycerophosphodiester phosphodiesterase (Glycerophosphoethanolamine) (EC 3.1.4.46), encoded by (WGM_RS05885 or WP_000073586.1 or WP_000779113.1) or WGM_RS11575. MetaNetX MNXR2803.
- 1-Acyl-sn-glycero-3-phosphoethanolamine (n-C14:0) + H2O -> sn-Glycero-3-phosphoethanolamine + H+ + tetradecanoate (n-C14:0) in the cytosol. Lysophospholipase L1 (2-acylglycerophosphoethanolamine, n-C14:0) (EC 3.1.1.5), encoded by WGM_RS03785 or WP_000487648.1. MetaNetX MNXR3277.
- 1-Acyl-sn-glycero-3-phosphoethanolamine (n-C14:1) + H2O -> sn-Glycero-3-phosphoethanolamine + H+ + tetradecenoate (n-C14:1) in the cytosol. Lysophospholipase L1 (2-acylglycerophosphoethanolamine, n-C14:1) (EC 3.1.1.5), encoded by WP_000487648.1 or WGM_RS03785. MetaNetX MNXR94195.
- 1-Acyl-sn-glycero-3-phosphoethanolamine (n-C16:0) + H2O -> sn-Glycero-3-phosphoethanolamine + H+ + Hexadecanoate (n-C16:0) in the cytosol. Lysophospholipase L1 (2-acylglycerophosphoethanolamine, n-C16:0) (EC 3.1.1.5), encoded by WGM_RS03785 or WP_000487648.1. MetaNetX MNXR3279.
- 1-Acyl-sn-glycero-3-phosphoethanolamine (n-C16:1) + H2O -> sn-Glycero-3-phosphoethanolamine + H+ + Hexadecenoate (n-C16:1) in the cytosol. Lysophospholipase L1 (2-acylglycerophosphoethanolamine, n-C16:1) (EC 3.1.1.5), encoded by WP_000487648.1 or WGM_RS03785. MetaNetX MNXR94196.
- 1-Acyl-sn-glycero-3-phosphoethanolamine (n-C18:0) + H2O -> sn-Glycero-3-phosphoethanolamine + H+ + octadecanoate (n-C18:0) in the cytosol. Lysophospholipase L1 (2-acylglycerophosphoethanolamine, n-C18:0) (EC 3.1.1.5), encoded by WP_000487648.1 or WGM_RS03785. MetaNetX MNXR80382.
- 1-Acyl-sn-glycero-3-phosphoethanolamine (n-C18:1) + H2O -> sn-Glycero-3-phosphoethanolamine + H+ + octadecenoate (n-C18:1) in the cytosol. Lysophospholipase L1 (2-acylglycerophosphoethanolamine, n-C18:1) (EC 3.1.1.5), encoded by WP_000487648.1 or WGM_RS03785. MetaNetX MNXR80383.
- 1-Acyl-sn-glycero-3-phosphoglycerol (n-C12:0) + H2O -> laurate + Glycerophosphoglycerol + H+ in the cytosol. Lysophospholipase L1 (2-acylglycerophosphoglycerol, n-C12:0) (EC 3.1.1.5), encoded by WGM_RS03785 or WP_000487648.1. MetaNetX MNXR94197.
- Glycerophosphoglycerol + H2O -> Glycerol 3-phosphate + Glycerol + H+ in the cytosol. Glycerophosphodiester phosphodiesterase (Glycerophosphoglycerol) (EC 3.1.4.46), encoded by (WP_000073586.1 or WP_000779113.1 or WGM_RS05885) or WGM_RS11575. MetaNetX MNXR69183.
- 1-Acyl-sn-glycero-3-phosphoglycerol (n-C14:0) + H2O -> Glycerophosphoglycerol + H+ + tetradecanoate (n-C14:0) in the cytosol. Lysophospholipase L1 (2-acylglycerophosphoglycerol, n-C14:0) (EC 3.1.1.5), encoded by WGM_RS03785 or WP_000487648.1. MetaNetX MNXR94198.
- 1-Acyl-sn-glycero-3-phosphoglycerol (n-C14:1) + H2O -> Glycerophosphoglycerol + H+ + tetradecenoate (n-C14:1) in the cytosol. Lysophospholipase L1 (2-acylglycerophosphoglycerol, n-C14:1) (EC 3.1.1.5), encoded by WGM_RS03785 or WP_000487648.1. MetaNetX MNXR94199.
- 1-Acyl-sn-glycero-3-phosphoglycerol (n-C16:0) + H2O -> Glycerophosphoglycerol + H+ + Hexadecanoate (n-C16:0) in the cytosol. Lysophospholipase L1 (2-acylglycerophosphoglycerol, n-C16:0) (EC 3.1.1.5), encoded by WGM_RS03785 or WP_000487648.1. MetaNetX MNXR94200.
- 1-Acyl-sn-glycero-3-phosphoglycerol (n-C16:1) + H2O -> Glycerophosphoglycerol + H+ + Hexadecenoate (n-C16:1) in the cytosol. Lysophospholipase L1 (2-acylglycerophosphoglycerol, n-C16:1) (EC 3.1.1.5), encoded by WGM_RS03785 or WP_000487648.1. MetaNetX MNXR94201.
- 1-Acyl-sn-glycero-3-phosphoglycerol (n-C18:0) + H2O -> Glycerophosphoglycerol + H+ + octadecanoate (n-C18:0) in the cytosol. Lysophospholipase L1 (2-acylglycerophosphoglycerol, n-C18:0) (EC 3.1.1.5), encoded by WGM_RS03785 or WP_000487648.1. MetaNetX MNXR94202.
- 1-Acyl-sn-glycero-3-phosphoglycerol (n-C18:1) + H2O -> Glycerophosphoglycerol + H+ + octadecenoate (n-C18:1) in the cytosol. Lysophospholipase L1 (2-acylglycerophosphoglycerol, n-C18:1) (EC 3.1.1.5), encoded by WP_000487648.1 or WGM_RS03785. MetaNetX MNXR69346.
- 2-dodecanoyl-sn-glycerol 3-phosphate + H2O -> laurate + Glycerol 3-phosphate + 2 H+ in the cytosol. Lysophospholipase L2 (2-acylglycerophosphotidate, n-C12:0) (EC 3.1.1.5), encoded by WGM_RS03785 or WP_000487648.1. MetaNetX MNXR69347.
- 2-tetradecanoyl-sn-glycerol 3-phosphate + H2O -> Glycerol 3-phosphate + 2 H+ + tetradecanoate (n-C14:0) in the cytosol. Lysophospholipase L2 (2-acylglycerophosphotidate, n-C14:0) (EC 3.1.1.5), encoded by WGM_RS03785 or WP_000487648.1. MetaNetX MNXR69348.
- 2-tetradec-7-enoyl-sn-glycerol 3-phosphate + H2O -> Glycerol 3-phosphate + 2 H+ + tetradecenoate (n-C14:1) in the cytosol. Lysophospholipase L2 (2-acylglycerophosphotidate, n-C14:1) (EC 3.1.1.5), encoded by WGM_RS03785 or WP_000487648.1. MetaNetX MNXR69349.
- 2-hexadecanoyl-sn-glycerol 3-phosphate + H2O -> Glycerol 3-phosphate + 2 H+ + Hexadecanoate (n-C16:0) in the cytosol. Lysophospholipase L2 (2-acylglycerophosphotidate, n-C16:0) (EC 3.1.1.5), encoded by WP_000487648.1 or WGM_RS03785. MetaNetX MNXR83224.
- 2-hexadec-9-enoyl-sn-glycerol 3-phosphate + H2O -> Glycerol 3-phosphate + 2 H+ + Hexadecenoate (n-C16:1) in the cytosol. Lysophospholipase L2 (2-acylglycerophosphotidate, n-C16:1) (EC 3.1.1.5), encoded by WP_000487648.1 or WGM_RS03785. MetaNetX MNXR80385.
- 2-octadecanoyl-sn-glycerol 3-phosphate + H2O -> Glycerol 3-phosphate + 2 H+ + octadecanoate (n-C18:0) in the cytosol. Lysophospholipase L2 (2-acylglycerophosphotidate, n-C18:0) (EC 3.1.1.5), encoded by WGM_RS03785 or WP_000487648.1. MetaNetX MNXR83225.
- 2-octadec-11-enoyl-sn-glycerol 3-phosphate + H2O -> Glycerol 3-phosphate + 2 H+ + octadecenoate (n-C18:1) in the cytosol. Lysophospholipase L2 (2-acylglycerophosphotidate, n-C18:1) (EC 3.1.1.5), encoded by WGM_RS03785 or WP_000487648.1. MetaNetX MNXR69352.
- 2-Acyl-sn-glycero-3-phosphoethanolamine (n-C12:0) + H2O -> laurate + sn-Glycero-3-phosphoethanolamine + H+ in the cytosol. Lysophospholipase L2 (2-acylglycerophosphoethanolamine, n-C12:0) (EC 3.1.1.5), encoded by WGM_RS03785 or WP_000487648.1. MetaNetX MNXR94217.
- 2-Acyl-sn-glycero-3-phosphoethanolamine (n-C14:0) + H2O -> sn-Glycero-3-phosphoethanolamine + H+ + tetradecanoate (n-C14:0) in the cytosol. Lysophospholipase L2 (2-acylglycerophosphoethanolamine, n-C14:0) (EC 3.1.1.5), encoded by WGM_RS03785 or WP_000487648.1. MetaNetX MNXR3312.
- 2-Acyl-sn-glycero-3-phosphoethanolamine (n-C14:1) + H2O -> sn-Glycero-3-phosphoethanolamine + H+ + tetradecenoate (n-C14:1) in the cytosol. Lysophospholipase L2 (2-acylglycerophosphoethanolamine, n-C14:1) (EC 3.1.1.5), encoded by WP_000487648.1 or WGM_RS03785. MetaNetX MNXR94218.
- 2-Acyl-sn-glycero-3-phosphoethanolamine (n-C16:0) + H2O -> sn-Glycero-3-phosphoethanolamine + H+ + Hexadecanoate (n-C16:0) in the cytosol. Lysophospholipase L2 (2-acylglycerophosphoethanolamine, n-C16:0) (EC 3.1.1.5), encoded by WP_000487648.1 or WGM_RS03785. MetaNetX MNXR69370.
- 2-Acyl-sn-glycero-3-phosphoethanolamine (n-C16:1) + H2O -> sn-Glycero-3-phosphoethanolamine + H+ + Hexadecenoate (n-C16:1) in the cytosol. Lysophospholipase L2 (2-acylglycerophosphoethanolamine, n-C16:1) (EC 3.1.1.5), encoded by WP_000487648.1 or WGM_RS03785. MetaNetX MNXR94219.
- 2-Acyl-sn-glycero-3-phosphoethanolamine (n-C18:0) + H2O -> sn-Glycero-3-phosphoethanolamine + H+ + octadecanoate (n-C18:0) in the cytosol. Lysophospholipase L2 (2-acylglycerophosphoethanolamine, n-C18:0) (EC 3.1.1.5), encoded by WP_000487648.1 or WGM_RS03785. MetaNetX MNXR69371.
- 2-Acyl-sn-glycero-3-phosphoethanolamine (n-C18:1) + H2O -> sn-Glycero-3-phosphoethanolamine + H+ + octadecenoate (n-C18:1) in the cytosol. Lysophospholipase L2 (2-acylglycerophosphoethanolamine, n-C18:1) (EC 3.1.1.5), encoded by WP_000487648.1 or WGM_RS03785. MetaNetX MNXR94220.
- 2-Acyl-sn-glycero-3-phosphoglycerol (n-C12:0) + H2O -> laurate + Glycerophosphoglycerol + H+ in the cytosol. Lysophospholipase L2 (2-acylglycerophosphoglycerol, n-C12:0) (EC 3.1.1.5), encoded by WP_000487648.1 or WGM_RS03785. MetaNetX MNXR94221.
- 2-Acyl-sn-glycero-3-phosphoglycerol (n-C14:0) + H2O -> Glycerophosphoglycerol + H+ + tetradecanoate (n-C14:0) in the cytosol. Lysophospholipase L2 (2-acylglycerophosphoglycerol, n-C14:0) (EC 3.1.1.5), encoded by WP_000487648.1 or WGM_RS03785. MetaNetX MNXR94222.
- 2-Acyl-sn-glycero-3-phosphoglycerol (n-C14:1) + H2O -> Glycerophosphoglycerol + H+ + tetradecenoate (n-C14:1) in the cytosol. Lysophospholipase L2 (2-acylglycerophosphoglycerol, n-C14:1) (EC 3.1.1.5), encoded by WGM_RS03785 or WP_000487648.1. MetaNetX MNXR94223.
- 2-Acyl-sn-glycero-3-phosphoglycerol (n-C16:0) + H2O -> Glycerophosphoglycerol + H+ + Hexadecanoate (n-C16:0) in the cytosol. Lysophospholipase L2 (2-acylglycerophosphoglycerol, n-C16:0) (EC 3.1.1.5), encoded by WGM_RS03785 or WP_000487648.1. MetaNetX MNXR94224.
- 2-Acyl-sn-glycero-3-phosphoglycerol (n-C16:1) + H2O -> Glycerophosphoglycerol + H+ + Hexadecenoate (n-C16:1) in the cytosol. Lysophospholipase L2 (2-acylglycerophosphoglycerol, n-C16:1) (EC 3.1.1.5), encoded by WGM_RS03785 or WP_000487648.1. MetaNetX MNXR94225.
- 2-Acyl-sn-glycero-3-phosphoglycerol (n-C18:0) + H2O -> Glycerophosphoglycerol + H+ + octadecanoate (n-C18:0) in the cytosol. Lysophospholipase L2 (2-acylglycerophosphoglycerol, n-C18:0) (EC 3.1.1.5), encoded by WP_000487648.1 or WGM_RS03785. MetaNetX MNXR94226.
- 2-Acyl-sn-glycero-3-phosphoglycerol (n-C18:1) + H2O -> Glycerophosphoglycerol + H+ + octadecenoate (n-C18:1) in the cytosol. Lysophospholipase L2 (2-acylglycerophosphoglycerol, n-C18:1) (EC 3.1.1.5), encoded by WGM_RS03785 or WP_000487648.1. MetaNetX MNXR94227.
- H2O + Serine phosphoethanolamine <-> O-phosphonatoethanaminium(1-) + H+ + L-serine in the cytosol. Serine-phosphoethanolamine ethanolaminephosphohydrolase, encoded by WGM_RS07800.
- CTP + O-phosphonatoethanaminium(1-) + H+ -> CDP-ethanolamine(1-) + Diphosphate in the cytosol. Phosphoethanolamine Cytidyltransferase (EC 2.7.7.14), encoded by WGM_RS20940. Rhea 24595; KEGG R02038; MetaNetX MNXR102498.
- 1-alkyl 2-acylglycerol + CDP-ethanolamine(1-) + H+ -> 1-alkyl 2-acylglycerol 3-phosphoethanolamine + CMP + H2O in the cytosol. Alkyl Acylglycerol Phosphoethanolamine Transferase, encoded by WP_000964122.1 or WGM_RS24075.
- S-Adenosyl-L-methionine + O-phosphonatoethanaminium(1-) <-> N-methylethanolaminium phosphate(1-) + S-Adenosyl-L-homocysteine + H+ in the cytosol. S-Adenosyl-L-Methionine:Ethanolamine-Phosphate N-Methyltransferase (EC 2.1.1.103), encoded by WP_000139072.1. KEGG R02037; MetaNetX MNXR105345.
- N-methylethanolaminium phosphate(1-) + CTP + H+ <-> CDP-N-methylethanolamine + Diphosphate in the cytosol. CTP:N-methylethanolamine-phosphate cytidylyltransferase, encoded by WP_000246141.1 or WGM_RS09240.